A KEGG organism pathway
Organism: Paenibacillus cellulosilyticus (Prokaryotes > Bacteria > Bacilli > Paenibacillus) (part 2 of 2)
Genes are placed on KEGG's reference pathway by orthology. The organism may not use every step.

[Further reactions]
  L-Glutamate <=> 2-Oxoglutarate. L-Glutamate + NAD+ + H2O <=> 2-Oxoglutarate + Ammonia + NADH + H+ (R00243, EC 1.4.1.2). Catalysed by glutamate dehydrogenase: HUB94_13900.
  2-Oxoglutarate <=> Succinyl-CoA. 2-Oxoglutarate + CoA + NAD+ <=> Succinyl-CoA + CO2 + NADH + H+ (R08549, EC 1.2.1.105). Catalysed by 2-oxoglutarate dehydrogenase E1 component: HUB94_19965; dihydrolipoyl dehydrogenase: lpdA; 2-oxoglutarate dehydrogenase E2 component (dihydrolipoamide succinyltransferase): odhB (HUB94_19960).
  L-Glutamate <=> L-Glutamyl-tRNA(Glu). tRNA(Glu) + L-Glutamate + ATP <=> L-Glutamyl-tRNA(Glu) + Diphosphate + AMP (R05578, EC 6.1.1.17). Catalysed by glutamyl-tRNA synthetase: gluQRS (HUB94_18190).
  L-Glutamyl-tRNA(Glu) <=> (S)-4-Amino-5-oxopentanoate. L-Glutamyl-tRNA(Glu) + NADPH + H+ <=> (S)-4-Amino-5-oxopentanoate + tRNA(Glu) + NADP+ (R04109, EC 1.2.1.70). Catalysed by glutamyl-tRNA reductase: HUB94_19575.
  (S)-4-Amino-5-oxopentanoate <=> 5-Aminolevulinate. 5-Aminolevulinate <=> (S)-4-Amino-5-oxopentanoate (R02272, EC 5.4.3.8). Catalysed by glutamate-1-semialdehyde 2,1-aminomutase: HUB94_06005, HUB94_10670, hemL (HUB94_19545).
  5-Aminolevulinate <=> Porphobilinogen. 2 5-Aminolevulinate <=> Porphobilinogen + 2 H2O (R00036, EC 4.2.1.24). Catalysed by porphobilinogen synthase: hemB (HUB94_19550).
  Porphobilinogen <=> Hydroxymethylbilane. 4 Porphobilinogen + H2O <=> Hydroxymethylbilane + 4 Ammonia (R00084, EC 2.5.1.61). Catalysed by hydroxymethylbilane synthase: hemC (HUB94_19560).
  Hydroxymethylbilane <=> Uroporphyrinogen III. Hydroxymethylbilane <=> Uroporphyrinogen III + H2O (R03165, EC 4.2.1.75). Catalysed by uroporphyrinogen-III synthase: HUB94_27530; uroporphyrinogen III methyltransferase / synthase: cobA (HUB94_19555).
  Uroporphyrinogen III <=> Precorrin 2. 2 S-Adenosyl-L-methionine + Uroporphyrinogen III <=> 2 S-Adenosyl-L-homocysteine + Precorrin 2 (R03194, EC 2.1.1.107). Catalysed by uroporphyrinogen III methyltransferase / synthase: cobA.
  3-Phospho-D-glycerate <=> 3-Phosphonooxypyruvate. 3-Phospho-D-glycerate + NAD+ <=> 3-Phosphonooxypyruvate + NADH + H+ (R01513, EC 1.1.1.95). Catalysed by D-3-phosphoglycerate dehydrogenase / 2-oxoglutarate reductase: HUB94_13865, HUB94_26905.
  Glycerone phosphate <=> Methylglyoxal. Glycerone phosphate <=> Methylglyoxal + Orthophosphate (R01016, EC 4.2.3.3). Catalysed by methylglyoxal synthase: mgsA (HUB94_14185).
  D-Ribose 5-phosphate <=> 5-Phospho-alpha-D-ribose 1-diphosphate. ATP + D-Ribose 5-phosphate <=> AMP + 5-Phospho-alpha-D-ribose 1-diphosphate (R01049, EC 2.7.6.1). Catalysed by ribose-phosphate pyrophosphokinase: HUB94_03665.
  L-Serine <=> O-Acetyl-L-serine. L-Serine + Acetyl-CoA <=> O-Acetyl-L-serine + CoA (R00586, EC 2.3.1.30). Catalysed by serine O-acetyltransferase: cysE (HUB94_26525).
  Hydrogen sulfide + O-Acetyl-L-serine <=> Acetate + L-Cysteine. O-Acetyl-L-serine + Hydrogen sulfide <=> L-Cysteine + Acetate (R00897, EC 2.5.1.47). Catalysed by cysteine synthase: cysK (HUB94_00425), HUB94_06150, cysK (HUB94_08330), cysK (HUB94_20720), cysK (HUB94_30010).
  L-Serine <=> 5,10-Methylenetetrahydromethanopterin. L-Serine + 5,6,7,8-Tetrahydromethanopterin <=> 5,10-Methylenetetrahydromethanopterin + Glycine + H2O (R09099, EC 2.1.2.1). Catalysed by glycine hydroxymethyltransferase: HUB94_27395.
  2-Phospho-D-glycerate <=> 3-Phospho-D-glycerate (R01518, EC 5.4.2.11, 5.4.2.12). Catalysed by 2,3-bisphosphoglycerate-dependent phosphoglycerate mutase: HUB94_04745, gpmA (HUB94_10255), HUB94_11580; 2,3-bisphosphoglycerate-independent phosphoglycerate mutase: HUB94_03745; 2,3-bisphosphoglycerate-dependent phosphoglycerate mutase: HUB94_21625.
  alpha-D-Glucose 6-phosphate <=> beta-D-Fructose 6-phosphate (R02740, EC 5.3.1.9). Catalysed by glucose-6-phosphate isomerase: HUB94_22340.
  4-Hydroxybenzoate <=> Phenol. 4-Hydroxybenzoate <=> Phenol + CO2 (R01238, EC 4.1.1.61). Catalysed by flavin prenyltransferase: HUB94_14020.
  S-(Hydroxymethyl)glutathione <=> S-Formylglutathione. S-(Hydroxymethyl)glutathione + NAD+ <=> S-Formylglutathione + NADH + H+ (R06983, EC 1.1.1.284). Catalysed by S-(hydroxymethyl)glutathione dehydrogenase / alcohol dehydrogenase: HUB94_21000.
  D-Gluconic acid <=> 6-Phospho-D-gluconate. ATP + D-Gluconic acid <=> ADP + 6-Phospho-D-gluconate (R01737, EC 2.7.1.12). Catalysed by gluconokinase: gntK (HUB94_17350).
  D-Gluconic acid <=> 2-Keto-D-gluconic acid. D-Gluconic acid + FAD <=> 2-Keto-D-gluconic acid + FADH2 (R01741, EC 1.1.99.3). Catalysed by gluconate 2-dehydrogenase alpha chain: HUB94_16150; gluconate 2-dehydrogenase gamma chain: HUB94_16145.
  2-Dehydro-3-deoxy-D-gluconate <=> (4S)-4,6-Dihydroxy-2,5-dioxohexanoate. 2-Dehydro-3-deoxy-D-gluconate + NAD+ <=> (4S)-4,6-Dihydroxy-2,5-dioxohexanoate + NADH + H+ (R01542, EC 1.1.1.127). Catalysed by 2-dehydro-3-deoxy-D-gluconate 5-dehydrogenase: kduD (HUB94_13170).
  L-Aspartate 4-semialdehyde <=> (2S,4S)-4-Hydroxy-2,3,4,5-tetrahydrodipicolinate. L-Aspartate 4-semialdehyde + Pyruvate <=> (2S,4S)-4-Hydroxy-2,3,4,5-tetrahydrodipicolinate + H2O (R10147, EC 4.3.3.7). Catalysed by 4-hydroxy-tetrahydrodipicolinate synthase: dapA (HUB94_05935), HUB94_15970, HUB94_16440, dapA (HUB94_18470).
  3-Hydroxypimeloyl-CoA <=> 3-Oxopimeloyl-CoA. 3-Hydroxypimeloyl-CoA + NAD+ <=> 3-Oxopimeloyl-CoA + NADH + H+ (R05305, EC 1.1.1.35). Catalysed by 3-hydroxyacyl-CoA dehydrogenase: HUB94_05670.
  3-Oxopimeloyl-CoA <=> Glutaryl-CoA. 3-Oxopimeloyl-CoA + CoA <=> Glutaryl-CoA + Acetyl-CoA (R05586, EC 2.3.1.16). Catalysed by acetyl-CoA acyltransferase: HUB94_05675.
  Urea <=> HCO3- + Ammonia. Urea + 2 H2O <=> HCO3- + 2 Ammonia (R13420, EC 3.5.1.5). Catalysed by urease subunit alpha: ureC (HUB94_02240); urease subunit beta: HUB94_02245; urease subunit gamma: HUB94_02250.
  Ammonia <=> L-Glutamine. ATP + L-Glutamate + Ammonia <=> ADP + Orthophosphate + L-Glutamine (R00253, EC 6.3.1.2). Catalysed by glutamine synthetase: glnA (HUB94_14690), glnA (HUB94_21145).
  Acrylic acid <=> Propenoyl-CoA. Acetyl-CoA + Acrylic acid <=> Acetate + Propenoyl-CoA (R05509, EC 2.8.3.12). Catalysed by glutaconate CoA-transferase, subunit A: HUB94_04495; glutaconate CoA-transferase, subunit B: HUB94_04500.
  Acrylic acid <=> Acrylamide. Acrylic acid + Ammonia <=> Acrylamide + H2O (R05551, EC 3.5.1.4). Catalysed by amidase: HUB94_21605.
  3'-Phosphoadenylyl sulfate <=> Adenylyl sulfate. 3'-Phosphoadenylyl sulfate + H2O <=> Adenylyl sulfate + Orthophosphate (R00508, EC 3.1.3.7). Catalysed by 3'(2'), 5'-bisphosphate nucleotidase: cysQ (HUB94_15235); bifunctional oligoribonuclease and PAP phosphatase NrnA: HUB94_18525.
  O-Succinyl-L-homoserine + Hydrogen sulfide <=> L-Homocysteine + Succinate (R01288, EC 2.5.1.48). Catalysed by cystathionine gamma-synthase: HUB94_21240.
  Thiosulfate <=> Sulfite. Thiosulfate + Cyanide ion <=> Sulfite + Thiocyanate (R01931, EC 2.8.1.1). Catalysed by thiosulfate/3-mercaptopyruvate sulfurtransferase: HUB94_30560.
  D-Glucose 1-phosphate <=> UDP-glucose. UTP + D-Glucose 1-phosphate <=> Diphosphate + UDP-glucose (R00289, EC 2.7.7.9). Catalysed by UTP--glucose-1-phosphate uridylyltransferase: galU (HUB94_05815), galU (HUB94_07725), galU (HUB94_23900), HUB94_25020, galU (HUB94_27660).
  UDP-glucose <=> UDP-glucuronate. UDP-glucose + H2O + 2 NAD+ <=> UDP-glucuronate + 2 NADH + 2 H+ (R00286, EC 1.1.1.22). Catalysed by UDPglucose 6-dehydrogenase: HUB94_07730, HUB94_12185, HUB94_19730, HUB94_23835, HUB94_27600.
  Ethanol <=> Acetaldehyde. Ethanol + NADP+ <=> Acetaldehyde + NADPH + H+ (R00746, EC 1.1.1.2). Catalysed by alcohol dehydrogenase (NADP+): HUB94_15945.
  Ethanol <=> Acetaldehyde. Ethanol + NAD+ <=> Acetaldehyde + NADH + H+ (R00754, EC 1.1.1.1). Catalysed by alcohol dehydrogenase: HUB94_09585, HUB94_26025; S-(hydroxymethyl)glutathione dehydrogenase / alcohol dehydrogenase: HUB94_21000; acetaldehyde dehydrogenase / alcohol dehydrogenase: adhE.
  D-Fructose 1-phosphate <=> Glycerone phosphate. D-Fructose 1-phosphate <=> Glycerone phosphate + D-Glyceraldehyde (R02568, EC 4.1.2.13). Catalysed by fructose-bisphosphate aldolase, class II: fba.
  alpha-D-Glucose <=> beta-D-Glucose (R01602, EC 5.1.3.3). Catalysed by aldose 1-epimerase: HUB94_13260, HUB94_25505.
  beta-D-Glucose <=> D-Glucono-1,5-lactone. beta-D-Glucose + NAD+ <=> D-Glucono-1,5-lactone + NADH + H+ (R01520, EC 1.1.1.47). Catalysed by glucose 1-dehydrogenase: HUB94_12230, HUB94_12235.
  beta-D-Glucose <=> D-Glucono-1,5-lactone. beta-D-Glucose + NADP+ <=> D-Glucono-1,5-lactone + NADPH + H+ (R01521, EC 1.1.1.47). Catalysed by glucose 1-dehydrogenase: HUB94_12230, HUB94_12235.
  beta-D-Glucose <=> beta-D-Glucose 6-phosphate. ATP + beta-D-Glucose <=> ADP + beta-D-Glucose 6-phosphate (R01600, EC 2.7.1.2). Catalysed by glucokinase: HUB94_03680, HUB94_21865, HUB94_22830.
  alpha-D-Glucose <=> alpha-D-Glucose 6-phosphate. ATP + alpha-D-Glucose <=> ADP + alpha-D-Glucose 6-phosphate (R01786, EC 2.7.1.2). Catalysed by glucokinase: HUB94_03680, HUB94_21865, HUB94_22830.
  D-Glucose 1-phosphate <=> alpha-D-Glucose 6-phosphate (R00959, EC 5.4.2.2). Catalysed by phosphoglucomutase: HUB94_27145.
  Butanal <=> Butanoyl-CoA. Butanal + CoA + NAD+ <=> Butanoyl-CoA + NADH + H+ (R01172, EC 1.2.1.10). Catalysed by acetaldehyde dehydrogenase / alcohol dehydrogenase: adhE.
  Butanoyl-CoA <=> Crotonoyl-CoA. Butanoyl-CoA + NAD+ <=> Crotonoyl-CoA + NADH + H+ (R01171, EC 1.3.1.44). Catalysed by enoyl-[acyl-carrier protein] reductase / trans-2-enoyl-CoA reductase (NAD+): HUB94_10835.
  Butanoyl-CoA <=> Crotonoyl-CoA. Butanoyl-CoA + FAD <=> FADH2 + Crotonoyl-CoA (R01175, EC 1.3.8.1). Catalysed by butyryl-CoA dehydrogenase: HUB94_17475.
  myo-Inositol <=> 2,4,6/3,5-Pentahydroxycyclohexanone. myo-Inositol + NAD+ <=> 2,4,6/3,5-Pentahydroxycyclohexanone + NADH + H+ (R01183, EC 1.1.1.18). Catalysed by myo-inositol 2-dehydrogenase / D-chiro-inositol 1-dehydrogenase: iolG (HUB94_05350).
  2,4,6/3,5-Pentahydroxycyclohexanone <=> 3D-3,5/4-Trihydroxycyclohexane-1,2-dione. 2,4,6/3,5-Pentahydroxycyclohexanone <=> 3D-3,5/4-Trihydroxycyclohexane-1,2-dione + H2O (R02782, EC 4.2.1.44). Catalysed by inosose dehydratase: HUB94_03975, iolE (HUB94_05335).
  3D-3,5/4-Trihydroxycyclohexane-1,2-dione <=> 5-Deoxy-D-glucuronate. 3D-3,5/4-Trihydroxycyclohexane-1,2-dione + H2O <=> 5-Deoxy-D-glucuronate (R08603, EC 3.7.1.22). Catalysed by 3D-(3,5/4)-trihydroxycyclohexane-1,2-dione acylhydrolase (decyclizing): iolD (HUB94_05330).
  5-Deoxy-D-glucuronate <=> 2-Deoxy-5-keto-D-gluconic acid (R08503, EC 5.3.1.30). Catalysed by 5-deoxy-glucuronate isomerase: iolB (HUB94_05355).
  2-Deoxy-5-keto-D-gluconic acid <=> 2-Deoxy-5-keto-D-gluconic acid 6-phosphate. 2-Deoxy-5-keto-D-gluconic acid + ATP <=> 2-Deoxy-5-keto-D-gluconic acid 6-phosphate + ADP (R05661, EC 2.7.1.92). Catalysed by 5-dehydro-2-deoxygluconokinase: iolC (HUB94_05340).
  D-Glucuronate <=> D-Fructuronate (R01482, EC 5.3.1.12). Catalysed by glucuronate isomerase: uxaC.
  L-Homoserine <=> O-Phospho-L-homoserine. ATP + L-Homoserine <=> ADP + O-Phospho-L-homoserine (R01771, EC 2.7.1.39). Catalysed by homoserine kinase: HUB94_19375; homoserine kinase type II: HUB94_14985, HUB94_20975.
  O-Phospho-L-homoserine <=> L-Threonine. O-Phospho-L-homoserine + H2O <=> L-Threonine + Orthophosphate (R01466, EC 4.2.3.1). Catalysed by threonine synthase: HUB94_24605.
  L-Homoserine <=> L-Aspartate 4-semialdehyde. L-Homoserine + NAD+ <=> L-Aspartate 4-semialdehyde + NADH + H+ (R01773, EC 1.1.1.3). Catalysed by homoserine dehydrogenase: HUB94_19380.
  L-Homoserine <=> L-Aspartate 4-semialdehyde. L-Homoserine + NADP+ <=> L-Aspartate 4-semialdehyde + NADPH + H+ (R01775, EC 1.1.1.3). Catalysed by homoserine dehydrogenase: HUB94_19380.
  L-Homoserine <=> O-Succinyl-L-homoserine. Succinyl-CoA + L-Homoserine <=> CoA + O-Succinyl-L-homoserine (R01777, EC 2.3.1.46). Catalysed by homoserine O-acetyltransferase/O-succinyltransferase: HUB94_17925; homoserine O-succinyltransferase/O-acetyltransferase: metA (HUB94_21245).
  Pectin <=> Pectate. Pectin + n H2O <=> n Methanol + Pectate (R02362, EC 3.1.1.11). Catalysed by pectinesterase: HUB94_03875.
  L-Rhamnose <=> L-Rhamnulose (R02437, EC 5.3.1.14). Catalysed by L-rhamnose isomerase: rhaA (HUB94_12595).
  L-Rhamnulose <=> L-Rhamnulose 1-phosphate. ATP + L-Rhamnulose <=> ADP + L-Rhamnulose 1-phosphate (R03014, EC 2.7.1.5). Catalysed by rhamnulokinase: HUB94_12600.
  (S)-Lactate <=> Pyruvate. (S)-Lactate + NAD+ <=> Pyruvate + NADH + H+ (R00703, EC 1.1.1.27). Catalysed by L-lactate dehydrogenase: HUB94_04950, HUB94_27895.
  4-Hydroxyphenylacetate <=> 3,4-Dihydroxyphenylacetate. 4-Hydroxyphenylacetate + Oxygen + NADH + H+ <=> 3,4-Dihydroxyphenylacetate + NAD+ + H2O (R02698, EC 1.14.14.9). Catalysed by 4-hydroxyphenylacetate 3-monooxygenase: HUB94_10130; anthranilate 3-monooxygenase (FAD) / 4-hydroxyphenylacetate 3-monooxygenase: HUB94_10140, HUB94_23490.
  LL-2,6-Diaminoheptanedioate <=> meso-2,6-Diaminoheptanedioate (R02735, EC 5.1.1.7). Catalysed by diaminopimelate epimerase: HUB94_00640.
  meso-2,6-Diaminoheptanedioate <=> L-Lysine. meso-2,6-Diaminoheptanedioate <=> L-Lysine + CO2 (R00451, EC 4.1.1.20). Catalysed by diaminopimelate decarboxylase: HUB94_01000, lysA (HUB94_13735).
  2-Carboxy-2,5-dihydro-5-oxofuran-2-acetate <=> 2-Oxo-2,3-dihydrofuran-5-acetate. 2-Carboxy-2,5-dihydro-5-oxofuran-2-acetate <=> 2-Oxo-2,3-dihydrofuran-5-acetate + CO2 (R03470, EC 4.1.1.44). Catalysed by 4-carboxymuconolactone decarboxylase: HUB94_24705.
  D-Allose 6-phosphate <=> D-Allulose 6-phosphate (R09030, EC 5.3.1.6). Catalysed by ribose 5-phosphate isomerase B: rpiB.
  7-Methyl-3-oxo-6-octenoyl-CoA <=> 5-Methylhex-4-enoyl-CoA + Acetyl-CoA. 7-Methyl-3-oxo-6-octenoyl-CoA + CoA <=> 5-Methylhex-4-enoyl-CoA + Acetyl-CoA (R08091, EC 2.3.1.16). Catalysed by acetyl-CoA acyltransferase: HUB94_05675.
  3-Hydroxy-5-methylhex-4-enoyl-CoA <=> 5-Methyl-3-oxo-4-hexenoyl-CoA. 3-Hydroxy-5-methylhex-4-enoyl-CoA + NAD+ <=> 5-Methyl-3-oxo-4-hexenoyl-CoA + NADH + H+ (R08094, EC 1.1.1.35). Catalysed by 3-hydroxyacyl-CoA dehydrogenase: HUB94_28765.
  5-Methyl-3-oxo-4-hexenoyl-CoA <=> 3-Methylcrotonyl-CoA. 5-Methyl-3-oxo-4-hexenoyl-CoA + CoA <=> 3-Methylcrotonyl-CoA + Acetyl-CoA (R08095, EC 2.3.1.16). Catalysed by acetyl-CoA acyltransferase: HUB94_05675.
  O-Phospho-L-serine <=> 3-Phosphonooxypyruvate. O-Phospho-L-serine + 2-Oxoglutarate <=> 3-Phosphonooxypyruvate + L-Glutamate (R04173, EC 2.6.1.52). Catalysed by phosphoserine aminotransferase: serC (HUB94_09750), serC (HUB94_21140).
  2,3,4,5-Tetrahydrodipicolinate <=> (2S,4S)-4-Hydroxy-2,3,4,5-tetrahydrodipicolinate. 2,3,4,5-Tetrahydrodipicolinate + NAD+ + H2O <=> (2S,4S)-4-Hydroxy-2,3,4,5-tetrahydrodipicolinate + NADH + H+ (R04198, EC 1.17.1.8). Catalysed by 4-hydroxy-tetrahydrodipicolinate reductase: HUB94_14180.
  2,3,4,5-Tetrahydrodipicolinate <=> (2S,4S)-4-Hydroxy-2,3,4,5-tetrahydrodipicolinate. 2,3,4,5-Tetrahydrodipicolinate + NADP+ + H2O <=> (2S,4S)-4-Hydroxy-2,3,4,5-tetrahydrodipicolinate + NADPH + H+ (R04199, EC 1.17.1.8). Catalysed by 4-hydroxy-tetrahydrodipicolinate reductase: HUB94_14180.
  N-Succinyl-LL-2,6-diaminoheptanedioate <=> N-Succinyl-2-L-amino-6-oxoheptanedioate. N-Succinyl-LL-2,6-diaminoheptanedioate + 2-Oxoglutarate <=> N-Succinyl-2-L-amino-6-oxoheptanedioate + L-Glutamate (R04475, EC 2.6.1.17). Catalysed by acetylornithine/N-succinyldiaminopimelate aminotransferase: HUB94_03305, HUB94_26805.
  Chloroacetaldehyde <=> Chloroacetic acid. Chloroacetaldehyde + NAD+ + H2O <=> Chloroacetic acid + NADH + H+ (R05286, EC 1.2.1.3). Catalysed by aldehyde dehydrogenase (NAD+): HUB94_09590, HUB94_28210.
  Chloroacetic acid <=> Glycolate. Chloroacetic acid + H2O <=> Glycolate + Hydrochloric acid (R05287, EC 3.8.1.2). Catalysed by 2-haloacid dehalogenase: HUB94_17665, HUB94_22730.
  trans-3-Chloro-2-propene-1-ol <=> trans-3-Chloroallyl aldehyde. trans-3-Chloro-2-propene-1-ol + NAD+ <=> trans-3-Chloroallyl aldehyde + NADH + H+ (R05233, EC 1.1.1.1). Catalysed by alcohol dehydrogenase: HUB94_09585, HUB94_26025; S-(hydroxymethyl)glutathione dehydrogenase / alcohol dehydrogenase: HUB94_21000; acetaldehyde dehydrogenase / alcohol dehydrogenase: adhE.
  trans-3-Chloroallyl aldehyde <=> trans-3-Chloroacrylic acid. trans-3-Chloroallyl aldehyde + H2O <=> trans-3-Chloroacrylic acid + 2 H+ (R05237, EC 1.2.1.3). Catalysed by aldehyde dehydrogenase (NAD+): HUB94_09590, HUB94_28210.
  cis-3-Chloro-2-propene-1-ol <=> cis-3-Chloroallyl aldehyde. cis-3-Chloro-2-propene-1-ol + NAD+ <=> cis-3-Chloroallyl aldehyde + NADH + H+ (R05234, EC 1.1.1.1). Catalysed by alcohol dehydrogenase: HUB94_09585, HUB94_26025; S-(hydroxymethyl)glutathione dehydrogenase / alcohol dehydrogenase: HUB94_21000; acetaldehyde dehydrogenase / alcohol dehydrogenase: adhE.
  cis-3-Chloroallyl aldehyde <=> cis-3-Chloroacrylic acid. cis-3-Chloroallyl aldehyde + H2O <=> cis-3-Chloroacrylic acid + 2 H+ (R05238, EC 1.2.1.3). Catalysed by aldehyde dehydrogenase (NAD+): HUB94_09590, HUB94_28210.
  Benzoylacetyl-CoA <=> Benzoyl-CoA. Benzoylacetyl-CoA + CoA <=> Benzoyl-CoA + Acetyl-CoA (R05506, EC 2.3.1.16). Catalysed by acetyl-CoA acyltransferase: HUB94_05675.
  Phenylpropanoate <=> cis-3-(Carboxy-ethyl)-3,5-cyclo-hexadiene-1,2-diol. Phenylpropanoate + Oxygen + NADH + H+ <=> cis-3-(Carboxy-ethyl)-3,5-cyclo-hexadiene-1,2-diol + NAD+ (R06782, EC 1.14.12.19). Catalysed by 3-phenylpropionate/trans-cinnamate dioxygenase ferredoxin reductase component: HUB94_25490; 3-phenylpropionate/trans-cinnamate dioxygenase ferredoxin component: HUB94_25495.
  Urea-1-carboxylate <=> CO2. Urea-1-carboxylate + H2O <=> 2 CO2 + 2 Ammonia (R00005, EC 3.5.1.54). Catalysed by allophanate hydrolase: atzF (HUB94_29845).
  D-Mannonate <=> 2-Dehydro-3-deoxy-D-gluconate. D-Mannonate <=> 2-Dehydro-3-deoxy-D-gluconate + H2O (R05606, EC 4.2.1.8). Catalysed by mannonate dehydratase: HUB94_12250, uxuA (HUB94_12615).
  1-Hydroxymethylnaphthalene <=> 1-Naphthaldehyde. 1-Hydroxymethylnaphthalene + NAD+ <=> 1-Naphthaldehyde + NADH + H+ (R06917, EC 1.1.1.1). Catalysed by alcohol dehydrogenase: HUB94_09585, HUB94_26025; S-(hydroxymethyl)glutathione dehydrogenase / alcohol dehydrogenase: HUB94_21000; acetaldehyde dehydrogenase / alcohol dehydrogenase: adhE.
  (2-Naphthyl)methanol <=> 2-Naphthaldehyde. (2-Naphthyl)methanol + NAD+ <=> 2-Naphthaldehyde + NADH + H+ (R06927, EC 1.1.1.1). Catalysed by alcohol dehydrogenase: HUB94_09585, HUB94_26025; S-(hydroxymethyl)glutathione dehydrogenase / alcohol dehydrogenase: HUB94_21000; acetaldehyde dehydrogenase / alcohol dehydrogenase: adhE.
  2-Phenylacetamide <=> Phenylacetic acid. 2-Phenylacetamide + H2O <=> Phenylacetic acid + Ammonia (R02540, EC 3.5.1.4). Catalysed by amidase: HUB94_21605.
  Benzamide <=> Benzoate. Benzamide + H2O <=> Benzoate + Ammonia (R05590, EC 3.5.1.4). Catalysed by amidase: HUB94_21605.
  L-Fucose <=> L-Fucono-1,5-lactone. L-Fucose + NAD+ <=> L-Fucono-1,5-lactone + NADH + H+ (R08926, EC 1.1.1.122). Catalysed by D-threo-aldose 1-dehydrogenase: HUB94_03870.
  L-Fucono-1,5-lactone <=> L-Fuconate. L-Fucono-1,5-lactone + H2O <=> L-Fuconate (R10689, EC 3.1.1.120). Catalysed by L-fucono-1,5-lactonase: HUB94_09650, HUB94_25510.
  1D-chiro-Inositol <=> 1-Keto-D-chiro-inositol. 1D-chiro-Inositol + NAD+ <=> 1-Keto-D-chiro-inositol + NADH + H+ (R09951, EC 1.1.1.369). Catalysed by myo-inositol 2-dehydrogenase / D-chiro-inositol 1-dehydrogenase: iolG.
  Methanesulfonic acid <=> Sulfite. Methanesulfonic acid + Reduced FMN + Oxygen <=> FMN + Sulfite + H2O + Formaldehyde (R10206, EC 1.14.14.34, 1.14.14.5). Catalysed by FMN reductase: ssuE (HUB94_05870); alkanesulfonate monooxygenase: HUB94_04485, ssuD (HUB94_23485).
  3,24-Dioxocholest-4-en-26-oyl-CoA <=> 3-Oxochol-4-en-24-oyl-CoA. 3,24-Dioxocholest-4-en-26-oyl-CoA + CoA <=> 3-Oxochol-4-en-24-oyl-CoA + Propanoyl-CoA (R13467, EC 2.3.1.16). Catalysed by acetyl-CoA acyltransferase: HUB94_05675.
  3,22-Dioxochol-4-en-24-oyl-CoA <=> 3-Oxopregnene-20-carboxyl-CoA. 3,22-Dioxochol-4-en-24-oyl-CoA + CoA <=> 3-Oxopregnene-20-carboxyl-CoA + Acetyl-CoA (R13471, EC 2.3.1.16). Catalysed by acetyl-CoA acyltransferase: HUB94_05675.
  3-[(3aS,4S,5R,7aS)-5-Hydroxy-7a-methyl-1-oxooctahydro-1H-inden-4-yl]-3-oxopropanoyl-CoA <=> (3aS,4S,5R,7aS)-5-Hydroxy-7a-methyl-1-oxooctahydro-1H-indene-4-carboxyl-CoA + Acetyl-CoA. 3-[(3aS,4S,5R,7aS)-5-Hydroxy-7a-methyl-1-oxooctahydro-1H-inden-4-yl]-3-oxopropanoyl-CoA + CoA <=> (3aS,4S,5R,7aS)-5-Hydroxy-7a-methyl-1-oxooctahydro-1H-indene-4-carboxyl-CoA + Acetyl-CoA (R13479, EC 2.3.1.16). Catalysed by acetyl-CoA acyltransferase: HUB94_05675.
  9-Carboxy-6-methyl-3,7-dioxononanoyl-CoA <=> 7-Carboxy-4-methyl-5-oxoheptanoyl-CoA. 9-Carboxy-6-methyl-3,7-dioxononanoyl-CoA + CoA <=> 7-Carboxy-4-methyl-5-oxoheptanoyl-CoA + Acetyl-CoA (R13483, EC 2.3.1.16). Catalysed by acetyl-CoA acyltransferase: HUB94_05675.
  Guanidine <=> Carboxyguanidine. ATP + Guanidine + HCO3- <=> ADP + Orthophosphate + Carboxyguanidine (R13626, EC 6.3.4.26). Catalysed by urea/guanidine carboxylase: uca (HUB94_29840).

[Other genes on the map]
  kduI (HUB94_13180): 5-dehydro-4-deoxy-D-glucuronate isomerase [K01815; EC 5.3.1.17]
  HUB94_13310: fucose isomerase [K02431; EC 5.1.3.29]
  sfnG (HUB94_23480): dimethyl sulfone monooxygenase SfnG [K17228; EC 1.14.14.35]
  sfnG (HUB94_28770): dimethyl sulfone monooxygenase SfnG [K17228; EC 1.14.14.35]

Name of this pathway: Microbial metabolism in diverse environments - Paenibacillus cellulosilyticus
KEGG pathway pcel01120

[Modules complete in this genome]
  Ectoine biosynthesis, aspartate => ectoine (M00033)
  Formaldehyde assimilation, ribulose monophosphate pathway (M00345)
  Pentose phosphate pathway (Pentose phosphate cycle) (M00004)
  Pentose phosphate pathway, oxidative phase, glucose-6P => ribulose-5P (M00006)
  Pentose phosphate pathway, non-oxidative phase, fructose-6P => ribose-5P (M00007)
  Assimilatory sulfate reduction, sulfate => H2S (M00176)
  Assimilatory nitrate reduction, nitrate => ammonia (M00531)
  Galacturonate degradation, bacteria, galacturonate => pyruvate + glyceraldehyde-3P (M00631)
  Phosphate acetyltransferase-acetate kinase pathway, acetyl-CoA => acetate (M00579)
  Pentose phosphate pathway, archaea, fructose-6P => ribose-5P (M00580)
  CAM (Crassulacean acid metabolism), dark (M00168)
  Methylcitrate cycle (M00982)

[Related pathways]
  Glycolysis / Gluconeogenesis; Citrate cycle (TCA cycle); Pentose phosphate pathway; Fructose and mannose metabolism; Ascorbate and aldarate metabolism; Purine metabolism; Glycine, serine and threonine metabolism; Lysine biosynthesis; Lysine degradation; Tyrosine metabolism; Phenylalanine metabolism; Benzoate degradation; Inositol phosphate metabolism; Pyruvate metabolism; Chloroalkane and chloroalkene degradation; Naphthalene degradation; Aminobenzoate degradation; Glyoxylate and dicarboxylate metabolism; Styrene degradation; Methane metabolism; Carbon fixation by Calvin cycle; Other carbon fixation pathways; Vitamin B6 metabolism; Nicotinate and nicotinamide metabolism; Atrazine degradation; Pinene, camphor and geraniol degradation; Nitrogen metabolism; Sulfur metabolism
